AGORA2 Staphylococcus aureus subsp aureus CIG1769: Drug metabolism
Organism: Staphylococcus aureus subsp aureus CIG1769
4 reactions and 3 genes.

1. 5-aminosalicylic acid acetylation (AC5ASAe)
   5-Aminosalicylic Acid (Mesalamine) [extracellular space] + Acetyl-CoA [cytosol] → N-Acetyl-5-Aminosalicylic Acid [extracellular space] + CoA [cytosol]
   Genes: 931440.3.662_49.peg

2. Glycerone Phosphate Phosphohydrolase (Fostamatinib) (ALKP_R788e)
   O2 [extracellular space] + R788 (Fostamatinib) [extracellular space] → CO2 [extracellular space] + H+ [cytosol] + phosphate [cytosol] + R406 [extracellular space]
   Genes: 931440.3.591.peg

3. Cytidine Deaminase (Gemcitabine) (DFDCYTDD)
   Gemcitabine + H2O + H+ → 2,2-Difluorodeoxyuridine + Ammonium  (cytosol)
   Genes: 931440.3.2095.peg

4. 5-aminosalicylic acid acetylation (ISNZDAe)
   Acetyl-CoA [cytosol] + Isoniazid [extracellular space] ⇌ N-Acetylisoniazid [extracellular space] + CoA [cytosol]
   Genes: 931440.3.662_49.peg

Genes: 931440.3.662_49.peg, 931440.3.591.peg, 931440.3.2095.peg